lacAnaerobicNo3 (SBRG/MetPath): Glycerophospholipid Metabolism (part 2 of 2)
Organism: Escherichia coli str. K-12 substr. MG1655
246 reactions and 24 genes.

125. 2-acyl-glycerophospho-glycerol acyltransferase (n-C18:1)
   2-Acyl-sn-glycero-3-phosphoglycerol (n-C18:1) + ATP + Octadecenoate (n-C18:1) -> AMP + Phosphatidylglycerol (dioctadec-11-enoyl, n-C18:1) + Diphosphate  (cytosol)
   Genes: aas

126. Aldose reductase (acetol)
   Acetol + H+ + Nicotinamide adenine dinucleotide - reduced -> (R)-Propane-1,2-diol + Nicotinamide adenine dinucleotide  (cytosol)
   Genes: gldA

127. Glycerophosphodiester phosphodiesterase (Glycerophosphocholine), EC 3.1.4.2, 3.1.4.46
   Sn-Glycero-3-phosphocholine + H2O -> Choline + Glycerol 3-phosphate + H+  (cytosol)
   Genes: ugpQ

128. Glycerophosphodiester phosphodiesterase (Glycerophosphocholine), EC 3.1.4.2, 3.1.4.46
   Sn-Glycero-3-phosphocholine + H2O -> Choline + Glycerol 3-phosphate + H+  (periplasm)
   Genes: glpQ

129. Glycerophosphodiester phosphodiesterase (Glycerophosphoserine), EC 3.1.4.46
   Glycerophosphoserine + H2O -> Glycerol 3-phosphate + H+ + L-Serine  (cytosol)
   Genes: ugpQ

130. Glycerophosphodiester phosphodiesterase (Glycerophosphoserine), EC 3.1.4.46
   Glycerophosphoserine + H2O -> Glycerol 3-phosphate + H+ + L-Serine  (periplasm)
   Genes: glpQ

131. Glycerophosphodiester phosphodiesterase (Glycerophosphoinositol), EC 3.1.4.44
   Sn-Glycero-3-phospho-1-inositol + H2O -> Glycerol 3-phosphate + H+ + Myo-Inositol  (cytosol)
   Genes: ugpQ

132. Glycerophosphodiester phosphodiesterase (Glycerophosphoinositol), EC 3.1.4.44
   Sn-Glycero-3-phospho-1-inositol + H2O -> Glycerol 3-phosphate + H+ + Myo-Inositol  (periplasm)
   Genes: glpQ

133. Lysophospholipase L2 (2-acylglycerophosphotidate, n-C12:0), EC 3.1.1.5
   2-dodecanoyl-sn-glycerol 3-phosphate + H2O -> Dodecanoate (n-C12:0) + Glycerol 3-phosphate + 2 H+  (cytosol)
   Genes: pldB

134. Lysophospholipase L2 (2-acylglycerophosphotidate, n-C14:0), EC 3.1.1.5
   2-tetradecanoyl-sn-glycerol 3-phosphate + H2O -> Glycerol 3-phosphate + 2 H+ + Tetradecanoate (n-C14:0)  (cytosol)
   Genes: pldB

135. Lysophospholipase L2 (2-acylglycerophosphotidate, n-C14:1), EC 3.1.1.5
   2-tetradec-7-enoyl-sn-glycerol 3-phosphate + H2O -> Glycerol 3-phosphate + 2 H+ + Tetradecenoate (n-C14:1)  (cytosol)
   Genes: pldB

136. Lysophospholipase L2 (2-acylglycerophosphotidate, n-C16:0), EC 3.1.1.5
   2-hexadecanoyl-sn-glycerol 3-phosphate + H2O -> Glycerol 3-phosphate + 2 H+ + Hexadecanoate (n-C16:0)  (cytosol)
   Genes: pldB

137. Lysophospholipase L2 (2-acylglycerophosphotidate, n-C16:1)
   2-hexadec-9-enoyl-sn-glycerol 3-phosphate + H2O -> Glycerol 3-phosphate + 2 H+ + Hexadecenoate (n-C16:1)  (cytosol)
   Genes: pldB

138. Lysophospholipase L2 (2-acylglycerophosphotidate, n-C18:0), EC 3.1.1.5
   2-octadecanoyl-sn-glycerol 3-phosphate + H2O -> Glycerol 3-phosphate + 2 H+ + Octadecanoate (n-C18:0)  (cytosol)
   Genes: pldB

139. Lysophospholipase L2 (2-acylglycerophosphotidate, n-C18:1)
   2-octadec-11-enoyl-sn-glycerol 3-phosphate + H2O -> Glycerol 3-phosphate + 2 H+ + Octadecenoate (n-C18:1)  (cytosol)
   Genes: pldB

140. Lysophospholipase L2 (2-acylglycerophosphoethanolamine, n-C12:0)
   2-Acyl-sn-glycero-3-phosphoethanolamine (n-C12:0) + H2O -> Dodecanoate (n-C12:0) + Sn-Glycero-3-phosphoethanolamine + H+  (cytosol)
   Genes: pldB

141. Lysophospholipase L2 (2-acylglycerophosphoethanolamine, n-C14:0)
   2-Acyl-sn-glycero-3-phosphoethanolamine (n-C14:0) + H2O -> Sn-Glycero-3-phosphoethanolamine + H+ + Tetradecanoate (n-C14:0)  (cytosol)
   Genes: pldB

142. Lysophospholipase L2 (2-acylglycerophosphoethanolamine, n-C14:1)
   2-Acyl-sn-glycero-3-phosphoethanolamine (n-C14:1) + H2O -> Sn-Glycero-3-phosphoethanolamine + H+ + Tetradecenoate (n-C14:1)  (cytosol)
   Genes: pldB

143. Lysophospholipase L2 (2-acylglycerophosphoethanolamine, n-C16:0), EC 3.1.1.5
   2-Acyl-sn-glycero-3-phosphoethanolamine (n-C16:0) + H2O -> Sn-Glycero-3-phosphoethanolamine + H+ + Hexadecanoate (n-C16:0)  (cytosol)
   Genes: pldB

144. Lysophospholipase L2 (2-acylglycerophosphoethanolamine, n-C16:1)
   2-Acyl-sn-glycero-3-phosphoethanolamine (n-C16:1) + H2O -> Sn-Glycero-3-phosphoethanolamine + H+ + Hexadecenoate (n-C16:1)  (cytosol)
   Genes: pldB

145. Lysophospholipase L2 (2-acylglycerophosphoethanolamine, n-C18:0), EC 3.1.1.5
   2-Acyl-sn-glycero-3-phosphoethanolamine (n-C18:0) + H2O -> Sn-Glycero-3-phosphoethanolamine + H+ + Octadecanoate (n-C18:0)  (cytosol)
   Genes: pldB

146. Lysophospholipase L2 (2-acylglycerophosphoethanolamine, n-C18:1)
   2-Acyl-sn-glycero-3-phosphoethanolamine (n-C18:1) + H2O -> Sn-Glycero-3-phosphoethanolamine + H+ + Octadecenoate (n-C18:1)  (cytosol)
   Genes: pldB

147. Lysophospholipase L2 (2-acylglycerophosphoglycerol, n-C12:0)
   2-Acyl-sn-glycero-3-phosphoglycerol (n-C12:0) + H2O -> Dodecanoate (n-C12:0) + Glycerophosphoglycerol + H+  (cytosol)
   Genes: pldB

148. Lysophospholipase L2 (2-acylglycerophosphoglycerol, n-C14:0)
   2-Acyl-sn-glycero-3-phosphoglycerol (n-C14:0) + H2O -> Glycerophosphoglycerol + H+ + Tetradecanoate (n-C14:0)  (cytosol)
   Genes: pldB

149. Lysophospholipase L2 (2-acylglycerophosphoglycerol, n-C14:1)
   2-Acyl-sn-glycero-3-phosphoglycerol (n-C14:1) + H2O -> Glycerophosphoglycerol + H+ + Tetradecenoate (n-C14:1)  (cytosol)
   Genes: pldB

150. Lysophospholipase L2 (2-acylglycerophosphoglycerol, n-C16:0)
   2-Acyl-sn-glycero-3-phosphoglycerol (n-C16:0) + H2O -> Glycerophosphoglycerol + H+ + Hexadecanoate (n-C16:0)  (cytosol)
   Genes: pldB

151. Lysophospholipase L2 (2-acylglycerophosphoglycerol, n-C16:1)
   2-Acyl-sn-glycero-3-phosphoglycerol (n-C16:1) + H2O -> Glycerophosphoglycerol + H+ + Hexadecenoate (n-C16:1)  (cytosol)
   Genes: pldB

152. Lysophospholipase L2 (2-acylglycerophosphoglycerol, n-C18:0)
   2-Acyl-sn-glycero-3-phosphoglycerol (n-C18:0) + H2O -> Glycerophosphoglycerol + H+ + Octadecanoate (n-C18:0)  (cytosol)
   Genes: pldB

153. Lysophospholipase L2 (2-acylglycerophosphoglycerol, n-C18:1)
   2-Acyl-sn-glycero-3-phosphoglycerol (n-C18:1) + H2O -> Glycerophosphoglycerol + H+ + Octadecenoate (n-C18:1)  (cytosol)
   Genes: pldB

154. Phosphatidylglycerol phosphate phosphatase (periplasm, n-C14:0), EC 3.1.3.27
   H2O + Phosphatidylglycerophosphate (didodecanoyl, n-C12:0) -> Phosphatidylglycerol (didodecanoyl, n-C12:0) + Phosphate  (periplasm)
   Genes: pgpA or pgpB

155. Cardiolipin synthase (periplasmic, n-C12:0)
   2 Phosphatidylglycerol (didodecanoyl, n-C12:0) <-> Cardiolipin (tetradodecanoyl, n-C12:0) + Glycerol  (periplasm)
   Genes: clsB or clsA

156. Cardiolipin hydrolase (periplasm, n-C12:0)
   Cardiolipin (tetradodecanoyl, n-C12:0) + H2O -> H+ + 1,2-didodecanoyl-sn-glycerol 3-phosphate + Phosphatidylglycerol (didodecanoyl, n-C12:0)  (periplasm)

157. Phosphatidate phosphatase (periplasmic, n-C12:0)
   H2O + 1,2-didodecanoyl-sn-glycerol 3-phosphate -> 1,2-Diacyl-sn-glycerol (didodecanoyl, n-C12:0) + Phosphate  (periplasm)
   Genes: pgpB

158. Phospholipase A1 (phosphatidate, n-C12:0) (periplasm), EC 3.1.1.32
   H2O + 1,2-didodecanoyl-sn-glycerol 3-phosphate -> 2-dodecanoyl-sn-glycerol 3-phosphate + Dodecanoate (n-C12:0)  (periplasm)
   Genes: pldA

159. Phospholipase A2 (phosphatidate, n-C12:0) (periplasm), EC 3.1.1.4
   H2O + 1,2-didodecanoyl-sn-glycerol 3-phosphate -> 1-dodecanoyl-sn-glycerol 3-phosphate + Dodecanoate (n-C12:0) + H+  (periplasm)
   Genes: pldA

160. Lysophospholipase L1 (2-acylglycerophosphotidate, n-C12:0) (periplasm), EC 3.1.1.5
   1-dodecanoyl-sn-glycerol 3-phosphate + H2O -> Dodecanoate (n-C12:0) + Glycerol 3-phosphate + H+  (periplasm)
   Genes: tesA

161. Phospholipase A1 (phosphatidylglycerol, n-C12:0) (periplasm)
   H2O + Phosphatidylglycerol (didodecanoyl, n-C12:0) -> 2-Acyl-sn-glycero-3-phosphoglycerol (n-C12:0) + Dodecanoate (n-C12:0) + H+  (periplasm)
   Genes: pldA

162. Phospholipase A2 (phosphatidylglycerol, n-C12:0) (periplasm)
   H2O + Phosphatidylglycerol (didodecanoyl, n-C12:0) -> 1-Acyl-sn-glycero-3-phosphoglycerol (n-C12:0) + Dodecanoate (n-C12:0) + H+  (periplasm)
   Genes: pldA

163. Lysophospholipase L1 (2-acylglycerophosphoglycerol, n-C12:0) (periplasm)
   1-Acyl-sn-glycero-3-phosphoglycerol (n-C12:0) + H2O -> Dodecanoate (n-C12:0) + Glycerophosphoglycerol + H+  (periplasm)
   Genes: tesA

164. Glycerophosphodiester phosphodiesterase (Glycerophosphoglycerol), EC 3.1.4.46
   Glycerophosphoglycerol + H2O -> Glycerol + Glycerol 3-phosphate + H+  (periplasm)
   Genes: glpQ

165. Cardiolipin synthase (periplasmic, n-C14:0)
   2 Phosphatidylglycerol (ditetradecanoyl, n-C14:0) <-> Cardiolipin (tetratetradecanoyl, n-C14:0) + Glycerol  (periplasm)
   Genes: clsA or clsB

166. Cardiolipin hydrolase (periplasm, n-C14:0)
   Cardiolipin (tetratetradecanoyl, n-C14:0) + H2O -> H+ + 1,2-ditetradecanoyl-sn-glycerol 3-phosphate + Phosphatidylglycerol (ditetradecanoyl, n-C14:0)  (periplasm)

167. Phosphatidate phosphatase (periplasmic, n-C14:0)
   H2O + 1,2-ditetradecanoyl-sn-glycerol 3-phosphate -> 1,2-Diacyl-sn-glycerol (ditetradecanoyl, n-C14:0) + Phosphate  (periplasm)
   Genes: pgpB

168. Phospholipase A1 (phosphatidate, n-C14:0) (periplasm), EC 3.1.1.32
   H2O + 1,2-ditetradecanoyl-sn-glycerol 3-phosphate -> 2-tetradecanoyl-sn-glycerol 3-phosphate + Tetradecanoate (n-C14:0)  (periplasm)
   Genes: pldA

169. Phospholipase A2 (phosphatidate, n-C14:0) (periplasm), EC 3.1.1.4
   H2O + 1,2-ditetradecanoyl-sn-glycerol 3-phosphate -> 1-tetradecanoyl-sn-glycerol 3-phosphate + H+ + Tetradecanoate (n-C14:0)  (periplasm)
   Genes: pldA

170. Lysophospholipase L1 (2-acylglycerophosphotidate, n-C14:0) (periplasm), EC 3.1.1.5
   1-tetradecanoyl-sn-glycerol 3-phosphate + H2O -> Glycerol 3-phosphate + H+ + Tetradecanoate (n-C14:0)  (periplasm)
   Genes: tesA

171. Phospholipase A1 (phosphatidylglycerol, n-C14:0) (periplasm)
   H2O + Phosphatidylglycerol (ditetradecanoyl, n-C14:0) -> 2-Acyl-sn-glycero-3-phosphoglycerol (n-C14:0) + H+ + Tetradecanoate (n-C14:0)  (periplasm)
   Genes: pldA

172. Phospholipase A2 (phosphatidylglycerol, n-C14:0) (periplasm)
   H2O + Phosphatidylglycerol (ditetradecanoyl, n-C14:0) -> 1-Acyl-sn-glycero-3-phosphoglycerol (n-C14:0) + H+ + Tetradecanoate (n-C14:0)  (periplasm)
   Genes: pldA

173. Lysophospholipase L1 (2-acylglycerophosphoglycerol, n-C14:0) (periplasm)
   1-Acyl-sn-glycero-3-phosphoglycerol (n-C14:0) + H2O -> Glycerophosphoglycerol + H+ + Tetradecanoate (n-C14:0)  (periplasm)
   Genes: tesA

174. Cardiolipin synthase (periplasmic, n-C14:1)
   2 Phosphatidylglycerol (ditetradec-7-enoyl, n-C14:1) <-> Cardiolipin (tetratetradec-7-enoyl, n-C14:1) + Glycerol  (periplasm)
   Genes: clsB or clsA

175. Cardiolipin hydrolase (periplasm, n-C14:1)
   Cardiolipin (tetratetradec-7-enoyl, n-C14:1) + H2O -> H+ + 1,2-ditetradec-7-enoyl-sn-glycerol 3-phosphate + Phosphatidylglycerol (ditetradec-7-enoyl, n-C14:1)  (periplasm)

176. Phosphatidate phosphatase (periplasmic, n-C14:1)
   H2O + 1,2-ditetradec-7-enoyl-sn-glycerol 3-phosphate -> 1,2-Diacyl-sn-glycerol (ditetradec-7-enoyl, n-C14:1) + Phosphate  (periplasm)
   Genes: pgpB

177. Phospholipase A1 (phosphatidate, n-C14:1) (periplasm), EC 3.1.1.32
   H2O + 1,2-ditetradec-7-enoyl-sn-glycerol 3-phosphate -> 2-tetradec-7-enoyl-sn-glycerol 3-phosphate + Tetradecenoate (n-C14:1)  (periplasm)
   Genes: pldA

178. Phospholipase A2 (phosphatidate, n-C14:1) (periplasm), EC 3.1.1.4
   H2O + 1,2-ditetradec-7-enoyl-sn-glycerol 3-phosphate -> 1-tetradec-7-enoyl-sn-glycerol 3-phosphate + H+ + Tetradecenoate (n-C14:1)  (periplasm)
   Genes: pldA

179. Lysophospholipase L1 (2-acylglycerophosphotidate, n-C14:1) (periplasm), EC 3.1.1.5
   1-tetradec-7-enoyl-sn-glycerol 3-phosphate + H2O -> Glycerol 3-phosphate + H+ + Tetradecenoate (n-C14:1)  (periplasm)
   Genes: tesA

180. Phospholipase A1 (phosphatidylglycerol, n-C14:1) (periplasm)
   H2O + Phosphatidylglycerol (ditetradec-7-enoyl, n-C14:1) -> 2-Acyl-sn-glycero-3-phosphoglycerol (n-C14:1) + H+ + Tetradecenoate (n-C14:1)  (periplasm)
   Genes: pldA

181. Phospholipase A2 (phosphatidylglycerol, n-C14:1) (periplasm)
   H2O + Phosphatidylglycerol (ditetradec-7-enoyl, n-C14:1) -> 1-Acyl-sn-glycero-3-phosphoglycerol (n-C14:1) + H+ + Tetradecenoate (n-C14:1)  (periplasm)
   Genes: pldA

182. Lysophospholipase L1 (2-acylglycerophosphoglycerol, n-C14:1) (periplasm)
   1-Acyl-sn-glycero-3-phosphoglycerol (n-C14:1) + H2O -> Glycerophosphoglycerol + H+ + Tetradecenoate (n-C14:1)  (periplasm)
   Genes: tesA

183. Cardiolipin synthase (periplasmic, n-C16:0)
   2 Phosphatidylglycerol (dihexadecanoyl, n-C16:0) <-> Cardiolipin (tetrahexadecanoyl, n-C16:0) + Glycerol  (periplasm)
   Genes: clsB or clsA

184. Cardiolipin hydrolase (periplasm, n-C16:0)
   Cardiolipin (tetrahexadecanoyl, n-C16:0) + H2O -> H+ + 1,2-dihexadecanoyl-sn-glycerol 3-phosphate + Phosphatidylglycerol (dihexadecanoyl, n-C16:0)  (periplasm)

185. Phosphatidate phosphatase (periplasmic, n-C16:0), EC 3.1.3.4
   H2O + 1,2-dihexadecanoyl-sn-glycerol 3-phosphate -> 1,2-Diacyl-sn-glycerol (dihexadecanoyl, n-C16:0) + Phosphate  (periplasm)
   Genes: pgpB

186. Phospholipase A1 (phosphatidate, n-C16:0) (periplasm), EC 3.1.1.32
   H2O + 1,2-dihexadecanoyl-sn-glycerol 3-phosphate -> 2-hexadecanoyl-sn-glycerol 3-phosphate + Hexadecanoate (n-C16:0)  (periplasm)
   Genes: pldA

187. Phospholipase A2 (phosphatidate, n-C16:0) (periplasm), EC 3.1.1.4
   H2O + 1,2-dihexadecanoyl-sn-glycerol 3-phosphate -> 1-hexadecanoyl-sn-glycerol 3-phosphate + H+ + Hexadecanoate (n-C16:0)  (periplasm)
   Genes: pldA

188. Lysophospholipase L1 (2-acylglycerophosphotidate, n-C16:0) (periplasm), EC 3.1.1.5
   1-hexadecanoyl-sn-glycerol 3-phosphate + H2O -> Glycerol 3-phosphate + H+ + Hexadecanoate (n-C16:0)  (periplasm)
   Genes: tesA

189. Phospholipase A1 (phosphatidylglycerol, n-C16:0) (periplasm)
   H2O + Phosphatidylglycerol (dihexadecanoyl, n-C16:0) -> 2-Acyl-sn-glycero-3-phosphoglycerol (n-C16:0) + H+ + Hexadecanoate (n-C16:0)  (periplasm)
   Genes: pldA

190. Phospholipase A2 (phosphatidylglycerol, n-C16:0) (periplasm)
   H2O + Phosphatidylglycerol (dihexadecanoyl, n-C16:0) -> 1-Acyl-sn-glycero-3-phosphoglycerol (n-C16:0) + H+ + Hexadecanoate (n-C16:0)  (periplasm)
   Genes: pldA

191. Lysophospholipase L1 (2-acylglycerophosphoglycerol, n-C16:0) (periplasm)
   1-Acyl-sn-glycero-3-phosphoglycerol (n-C16:0) + H2O -> Glycerophosphoglycerol + H+ + Hexadecanoate (n-C16:0)  (periplasm)
   Genes: tesA

192. Cardiolipin synthase (periplasmic, n-C16:1)
   2 Phosphatidylglycerol (dihexadec-9-enoyl, n-C16:1) <-> Cardiolipin (tetrahexadec-9-enoyl, n-C16:1) + Glycerol  (periplasm)
   Genes: clsA or clsB

193. Cardiolipin hydrolase (periplasm, n-C16:1)
   Cardiolipin (tetrahexadec-9-enoyl, n-C16:1) + H2O -> H+ + 1,2-dihexadec-9-enoyl-sn-glycerol 3-phosphate + Phosphatidylglycerol (dihexadec-9-enoyl, n-C16:1)  (periplasm)

194. Phosphatidate phosphatase (periplasmic, n-C16:1)
   H2O + 1,2-dihexadec-9-enoyl-sn-glycerol 3-phosphate -> 1,2-Diacyl-sn-glycerol (dihexadec-9-enoyl, n-C16:1) + Phosphate  (periplasm)
   Genes: pgpB

195. Phospholipase A1 (phosphatidate, n-C16:1) (periplasm)
   H2O + 1,2-dihexadec-9-enoyl-sn-glycerol 3-phosphate -> 2-hexadec-9-enoyl-sn-glycerol 3-phosphate + Hexadecenoate (n-C16:1)  (periplasm)
   Genes: pldA

196. Phospholipase A2 (phosphatidate, n-C16:1) (periplasm)
   H2O + 1,2-dihexadec-9-enoyl-sn-glycerol 3-phosphate -> 1-hexadec-9-enoyl-sn-glycerol 3-phosphate + H+ + Hexadecenoate (n-C16:1)  (periplasm)
   Genes: pldA

197. Lysophospholipase L1 (2-acylglycerophosphotidate, n-C16:1) (periplasm)
   1-hexadec-9-enoyl-sn-glycerol 3-phosphate + H2O -> Glycerol 3-phosphate + H+ + Hexadecenoate (n-C16:1)  (periplasm)
   Genes: tesA

198. Phospholipase A1 (phosphatidylglycerol, n-C16:1) (periplasm)
   H2O + Phosphatidylglycerol (dihexadec-9-enoyl, n-C16:1) -> 2-Acyl-sn-glycero-3-phosphoglycerol (n-C16:1) + H+ + Hexadecenoate (n-C16:1)  (periplasm)
   Genes: pldA

199. Phospholipase A2 (phosphatidylglycerol, n-C16:1) (periplasm)
   H2O + Phosphatidylglycerol (dihexadec-9-enoyl, n-C16:1) -> 1-Acyl-sn-glycero-3-phosphoglycerol (n-C16:1) + H+ + Hexadecenoate (n-C16:1)  (periplasm)
   Genes: pldA

200. Lysophospholipase L1 (2-acylglycerophosphoglycerol, n-C16:1) (periplasm)
   1-Acyl-sn-glycero-3-phosphoglycerol (n-C16:1) + H2O -> Glycerophosphoglycerol + H+ + Hexadecenoate (n-C16:1)  (periplasm)
   Genes: tesA

201. Cardiolipin synthase (periplasmic, n-C18:0)
   2 Phosphatidylglycerol (dioctadecanoyl, n-C18:0) <-> Cardiolipin (tetraoctadecanoyl, n-C18:0) + Glycerol  (periplasm)
   Genes: clsB or clsA

202. Cardiolipin hydrolase (periplasm, n-C18:0)
   Cardiolipin (tetraoctadecanoyl, n-C18:0) + H2O -> H+ + 1,2-dioctadecanoyl-sn-glycerol 3-phosphate + Phosphatidylglycerol (dioctadecanoyl, n-C18:0)  (periplasm)

203. Phosphatidate phosphatase (periplasmic, n-C18:0)
   H2O + 1,2-dioctadecanoyl-sn-glycerol 3-phosphate -> 1,2-Diacyl-sn-glycerol (dioctadecanoyl, n-C18:0) + Phosphate  (periplasm)
   Genes: pgpB

204. Phospholipase A1 (phosphatidate, n-C18:0) (periplasm), EC 3.1.1.32
   H2O + 1,2-dioctadecanoyl-sn-glycerol 3-phosphate -> 2-octadecanoyl-sn-glycerol 3-phosphate + Octadecanoate (n-C18:0)  (periplasm)
   Genes: pldA

205. Phospholipase A2 (phosphatidate, n-C18:0) (periplasm), EC 3.1.1.4
   H2O + 1,2-dioctadecanoyl-sn-glycerol 3-phosphate -> 1-octadecanoyl-sn-glycerol 3-phosphate + H+ + Octadecanoate (n-C18:0)  (periplasm)
   Genes: pldA

206. Lysophospholipase L1 (2-acylglycerophosphotidate, n-C18:0) (periplasm), EC 3.1.1.5
   1-octadecanoyl-sn-glycerol 3-phosphate + H2O -> Glycerol 3-phosphate + H+ + Octadecanoate (n-C18:0)  (periplasm)
   Genes: tesA

207. Phospholipase A1 (phosphatidylglycerol, n-C18:0) (periplasm)
   H2O + Phosphatidylglycerol (dioctadecanoyl, n-C18:0) -> 2-Acyl-sn-glycero-3-phosphoglycerol (n-C18:0) + H+ + Octadecanoate (n-C18:0)  (periplasm)
   Genes: pldA

208. Phospholipase A2 (phosphatidylglycerol, n-C18:0) (periplasm)
   H2O + Phosphatidylglycerol (dioctadecanoyl, n-C18:0) -> 1-Acyl-sn-glycero-3-phosphoglycerol (n-C18:0) + H+ + Octadecanoate (n-C18:0)  (periplasm)
   Genes: pldA

209. Lysophospholipase L1 (2-acylglycerophosphoglycerol, n-C18:0) (periplasm)
   1-Acyl-sn-glycero-3-phosphoglycerol (n-C18:0) + H2O -> Glycerophosphoglycerol + H+ + Octadecanoate (n-C18:0)  (periplasm)
   Genes: tesA

210. Cardiolipin synthase (periplasmic, n-C18:1)
   2 Phosphatidylglycerol (dioctadec-11-enoyl, n-C18:1) <-> Cardiolipin (tetraoctadec-11-enoyl, n-C18:1) + Glycerol  (periplasm)
   Genes: clsB or clsA

211. Cardiolipin hydrolase (periplasm, n-C18:1)
   Cardiolipin (tetraoctadec-11-enoyl, n-C18:1) + H2O -> H+ + 1,2-dioctadec-11-enoyl-sn-glycerol 3-phosphate + Phosphatidylglycerol (dioctadec-11-enoyl, n-C18:1)  (periplasm)

212. Phosphatidate phosphatase (periplasmic, n-C18:1)
   H2O + 1,2-dioctadec-11-enoyl-sn-glycerol 3-phosphate -> 1,2-Diacyl-sn-glycerol (dioctadec-11-enoyl, n-C18:1) + Phosphate  (periplasm)
   Genes: pgpB

213. Phospholipase A1 (phosphatidate, n-C18:1) (periplasm)
   H2O + 1,2-dioctadec-11-enoyl-sn-glycerol 3-phosphate -> 2-octadec-11-enoyl-sn-glycerol 3-phosphate + Octadecenoate (n-C18:1)  (periplasm)
   Genes: pldA

214. Phospholipase A2 (phosphatidate, n-C18:1) (periplasm)
   H2O + 1,2-dioctadec-11-enoyl-sn-glycerol 3-phosphate -> 1-octadec-11-enoyl-sn-glycerol 3-phosphate + H+ + Octadecenoate (n-C18:1)  (periplasm)
   Genes: pldA

215. Lysophospholipase L1 (2-acylglycerophosphotidate, n-C18:1) (periplasm)
   1-octadec-11-enoyl-sn-glycerol 3-phosphate + H2O -> Glycerol 3-phosphate + H+ + Octadecenoate (n-C18:1)  (periplasm)
   Genes: tesA

216. Phospholipase A1 (phosphatidylglycerol, n-C18:1) (periplasm)
   H2O + Phosphatidylglycerol (dioctadec-11-enoyl, n-C18:1) -> 2-Acyl-sn-glycero-3-phosphoglycerol (n-C18:1) + H+ + Octadecenoate (n-C18:1)  (periplasm)
   Genes: pldA

217. Phospholipase A2 (phosphatidylglycerol, n-C18:1) (periplasm)
   H2O + Phosphatidylglycerol (dioctadec-11-enoyl, n-C18:1) -> 1-Acyl-sn-glycero-3-phosphoglycerol (n-C18:1) + H+ + Octadecenoate (n-C18:1)  (periplasm)
   Genes: pldA

218. Lysophospholipase L1 (2-acylglycerophosphoglycerol, n-C18:1) (periplasm)
   1-Acyl-sn-glycero-3-phosphoglycerol (n-C18:1) + H2O -> Glycerophosphoglycerol + H+ + Octadecenoate (n-C18:1)  (periplasm)
   Genes: tesA

219. Phosphatidylglycerol phosphate phosphatase (periplasm, n-C14:0)
   H2O + Phosphatidylglycerophosphate (ditetradecanoyl, n-C14:0) -> Phosphatidylglycerol (ditetradecanoyl, n-C14:0) + Phosphate  (periplasm)
   Genes: pgpA or pgpB

220. Phosphatidylglycerol phosphate phosphatase (periplasm, n-C14:1)
   H2O + Phosphatidylglycerophosphate (ditetradec-7-enoyl, n-C14:1) -> Phosphatidylglycerol (ditetradec-7-enoyl, n-C14:1) + Phosphate  (periplasm)
   Genes: pgpA or pgpB

221. Phosphatidylglycerol phosphate phosphatase (periplasm, n-C16:0), EC 3.1.3.27
   H2O + Phosphatidylglycerophosphate (dihexadecanoyl, n-C16:0) -> Phosphatidylglycerol (dihexadecanoyl, n-C16:0) + Phosphate  (periplasm)
   Genes: pgpA or pgpB

222. Phosphatidylglycerol phosphate phosphatase (periplasm, n-C16:1), EC 3.1.3.27
   H2O + Phosphatidylglycerophosphate (dihexadec-9-enoyl, n-C16:1) -> Phosphatidylglycerol (dihexadec-9-enoyl, n-C16:1) + Phosphate  (periplasm)
   Genes: pgpA or pgpB

223. Phosphatidylglycerol phosphate phosphatase (periplasm, n-C18:0), EC 3.1.3.27
   H2O + Phosphatidylglycerophosphate (dioctadecanoyl, n-C18:0) -> Phosphatidylglycerol (dioctadecanoyl, n-C18:0) + Phosphate  (periplasm)
   Genes: pgpA or pgpB

224. Phosphatidylglycerol phosphate phosphatase (periplasm, n-C18:1), EC 3.1.3.27
   H2O + Phosphatidylglycerophosphate (dioctadec-11-enoyl, n-C18:1) -> Phosphatidylglycerol (dioctadec-11-enoyl, n-C18:1) + Phosphate  (periplasm)
   Genes: pgpA or pgpB

225. Phospholipase A1 (phosphatidylethanolamine, n-C12:0) (periplasm)
   H2O + Phosphatidylethanolamine (didodecanoyl, n-C12:0) -> 2-Acyl-sn-glycero-3-phosphoethanolamine (n-C12:0) + Dodecanoate (n-C12:0) + H+  (periplasm)
   Genes: pldA

226. Phospholipase A1 (phosphatidylethanolamine, n-C14:0) (periplasm)
   H2O + Phosphatidylethanolamine (ditetradecanoyl, n-C14:0) -> 2-Acyl-sn-glycero-3-phosphoethanolamine (n-C14:0) + H+ + Tetradecanoate (n-C14:0)  (periplasm)
   Genes: pldA

227. Phospholipase A1 (phosphatidylethanolamine, n-C14:1) (periplasm)
   H2O + Phosphatidylethanolamine (ditetradec-7-enoyl, n-C14:1) -> 2-Acyl-sn-glycero-3-phosphoethanolamine (n-C14:1) + H+ + Tetradecenoate (n-C14:1)  (periplasm)
   Genes: pldA

228. Phospholipase A1 (phosphatidylethanolamine, n-C16:0) (periplasm), EC 3.1.1.32
   H2O + Phosphatidylethanolamine (dihexadecanoyl, n-C16:0) -> 2-Acyl-sn-glycero-3-phosphoethanolamine (n-C16:0) + H+ + Hexadecanoate (n-C16:0)  (periplasm)
   Genes: pldA

229. Phospholipase A1 (phosphatidylethanolamine, n-C16:1) (periplasm)
   H2O + Phosphatidylethanolamine (dihexadec-9enoyl, n-C16:1) -> 2-Acyl-sn-glycero-3-phosphoethanolamine (n-C16:1) + H+ + Hexadecenoate (n-C16:1)  (periplasm)
   Genes: pldA

230. Phospholipase A1 (phosphatidylethanolamine, n-C18:0) (periplasm), EC 3.1.1.32
   H2O + Phosphatidylethanolamine (dioctadecanoyl, n-C18:0) -> 2-Acyl-sn-glycero-3-phosphoethanolamine (n-C18:0) + H+ + Octadecanoate (n-C18:0)  (periplasm)
   Genes: pldA

231. Phospholipase A1 (phosphatidylethanolamine, n-C18:1) (periplasm)
   H2O + Phosphatidylethanolamine (dioctadec-11-enoyl, n-C18:1) -> 2-Acyl-sn-glycero-3-phosphoethanolamine (n-C18:1) + H+ + Octadecenoate (n-C18:1)  (periplasm)
   Genes: pldA

232. Phospholipase A2 (phosphatidylethanolamine, n-C12:0) (periplasm)
   H2O + Phosphatidylethanolamine (didodecanoyl, n-C12:0) -> 1-Acyl-sn-glycero-3-phosphoethanolamine (n-C12:0) + Dodecanoate (n-C12:0) + H+  (periplasm)
   Genes: pldA

233. Lysophospholipase L1 (2-acylglycerophosphoethanolamine, n-C12:0) (periplasm)
   1-Acyl-sn-glycero-3-phosphoethanolamine (n-C12:0) + H2O -> Dodecanoate (n-C12:0) + Sn-Glycero-3-phosphoethanolamine + H+  (periplasm)
   Genes: tesA

234. Glycerophosphodiester phosphodiesterase (Glycerophosphoethanolamine), EC 3.1.4.2, 3.1.4.46
   Sn-Glycero-3-phosphoethanolamine + H2O -> Ethanolamine + Glycerol 3-phosphate + H+  (periplasm)
   Genes: glpQ

235. Phospholipase A2 (phosphatidylethanolamine, n-C14:0) (periplasm)
   H2O + Phosphatidylethanolamine (ditetradecanoyl, n-C14:0) -> 1-Acyl-sn-glycero-3-phosphoethanolamine (n-C14:0) + H+ + Tetradecanoate (n-C14:0)  (periplasm)
   Genes: pldA

236. Lysophospholipase L1 (2-acylglycerophosphoethanolamine, n-C14:0) (periplasm)
   1-Acyl-sn-glycero-3-phosphoethanolamine (n-C14:0) + H2O -> Sn-Glycero-3-phosphoethanolamine + H+ + Tetradecanoate (n-C14:0)  (periplasm)
   Genes: tesA

237. Phospholipase A2 (phosphatidylethanolamine, n-C14:1) (periplasm)
   H2O + Phosphatidylethanolamine (ditetradec-7-enoyl, n-C14:1) -> 1-Acyl-sn-glycero-3-phosphoethanolamine (n-C14:1) + H+ + Tetradecenoate (n-C14:1)  (periplasm)
   Genes: pldA

238. Lysophospholipase L1 (2-acylglycerophosphoethanolamine, n-C14:1) (periplasm)
   1-Acyl-sn-glycero-3-phosphoethanolamine (n-C14:1) + H2O -> Sn-Glycero-3-phosphoethanolamine + H+ + Tetradecenoate (n-C14:1)  (periplasm)
   Genes: tesA

239. Phospholipase A2 (phosphatidylethanolamine, n-C16:0) (periplasm)
   H2O + Phosphatidylethanolamine (dihexadecanoyl, n-C16:0) -> 1-Acyl-sn-glycero-3-phosphoethanolamine (n-C16:0) + H+ + Hexadecanoate (n-C16:0)  (periplasm)
   Genes: pldA

240. Lysophospholipase L1 (2-acylglycerophosphoethanolamine, n-C16:0) (periplasm)
   1-Acyl-sn-glycero-3-phosphoethanolamine (n-C16:0) + H2O -> Sn-Glycero-3-phosphoethanolamine + H+ + Hexadecanoate (n-C16:0)  (periplasm)
   Genes: tesA

241. Phospholipase A2 (phosphatidylethanolamine, n-C16:1) (periplasm)
   H2O + Phosphatidylethanolamine (dihexadec-9enoyl, n-C16:1) -> 1-Acyl-sn-glycero-3-phosphoethanolamine (n-C16:1) + H+ + Hexadecenoate (n-C16:1)  (periplasm)
   Genes: pldA

242. Lysophospholipase L1 (2-acylglycerophosphoethanolamine, n-C16:1) (periplasm)
   1-Acyl-sn-glycero-3-phosphoethanolamine (n-C16:1) + H2O -> Sn-Glycero-3-phosphoethanolamine + H+ + Hexadecenoate (n-C16:1)  (periplasm)
   Genes: tesA

243. Phospholipase A2 (phosphatidylethanolamine, n-C18:0) (periplasm)
   H2O + Phosphatidylethanolamine (dioctadecanoyl, n-C18:0) -> 1-Acyl-sn-glycero-3-phosphoethanolamine (n-C18:0) + H+ + Octadecanoate (n-C18:0)  (periplasm)
   Genes: pldA

244. Lysophospholipase L1 (2-acylglycerophosphoethanolamine, n-C18:0) (periplasm)
   1-Acyl-sn-glycero-3-phosphoethanolamine (n-C18:0) + H2O -> Sn-Glycero-3-phosphoethanolamine + H+ + Octadecanoate (n-C18:0)  (periplasm)
   Genes: tesA

245. Phospholipase A2 (phosphatidylethanolamine, n-C18:1) (periplasm)
   H2O + Phosphatidylethanolamine (dioctadec-11-enoyl, n-C18:1) -> 1-Acyl-sn-glycero-3-phosphoethanolamine (n-C18:1) + H+ + Octadecenoate (n-C18:1)  (periplasm)
   Genes: pldA

246. Lysophospholipase L1 (2-acylglycerophosphoethanolamine, n-C18:1) (periplasm)
   1-Acyl-sn-glycero-3-phosphoethanolamine (n-C18:1) + H2O -> Sn-Glycero-3-phosphoethanolamine + H+ + Octadecenoate (n-C18:1)  (periplasm)
   Genes: tesA